One subsystem of HMR_ecModel (SysBioChalmers/EnzymeConstrained_humanModels), a genome-scale metabolic model of an organism or community that the file does not name: 23767 reactions (part 52 of 108).
The model file names no subsystems; reactions are grouped by the subsystem or pathway that their identifiers have in BiGG, VMH, KEGG or MetaCyc, so a group may be only a fragment of its pathway.

reaction | equation | compartment | EC | gene rule | PMID
(No17) | 2.02758e-07 prot_Q9Y2Q3 [extracellular] + pmet_HMR_2112 [endoplasmic reticulum] -> 2-hydroxy-17beta-estradiol-1-S-glutathione [endoplasmic reticulum] | several | - | - | -
(No18) | 2.02758e-07 prot_P28161 [extracellular] + pmet_HMR_2112 [endoplasmic reticulum] -> 2-hydroxy-17beta-estradiol-1-S-glutathione [endoplasmic reticulum] | several | - | - | -
(No19) | 2.02758e-07 prot_P08263 [extracellular] + pmet_HMR_2112 [endoplasmic reticulum] -> 2-hydroxy-17beta-estradiol-1-S-glutathione [endoplasmic reticulum] | several | - | - | -
(No20) | 2.02758e-07 prot_P09210 [extracellular] + pmet_HMR_2112 [endoplasmic reticulum] -> 2-hydroxy-17beta-estradiol-1-S-glutathione [endoplasmic reticulum] | several | - | - | -
(No1) | 2.02758e-07 prot_P10620 [extracellular] + pmet_HMR_2113 [peroxisome] -> 2-hydroxy-17beta-estradiol-1-S-glutathione [peroxisome] | several | - | - | -
(No2) | 2.02758e-07 prot_Q9H4Y5 [extracellular] + pmet_HMR_2113 [peroxisome] -> 2-hydroxy-17beta-estradiol-1-S-glutathione [peroxisome] | several | - | - | -
(No3) | 2.02758e-07 prot_P09211 [extracellular] + pmet_HMR_2113 [peroxisome] -> 2-hydroxy-17beta-estradiol-1-S-glutathione [peroxisome] | several | - | - | -
(No4) | 2.02758e-07 prot_Q99735 [extracellular] + pmet_HMR_2113 [peroxisome] -> 2-hydroxy-17beta-estradiol-1-S-glutathione [peroxisome] | several | - | - | -
(No5) | 2.02758e-07 prot_P0CG30 [extracellular] + pmet_HMR_2113 [peroxisome] -> 2-hydroxy-17beta-estradiol-1-S-glutathione [peroxisome] | several | - | - | -
(No6) | 2.02758e-07 prot_O43708 [extracellular] + pmet_HMR_2113 [peroxisome] -> 2-hydroxy-17beta-estradiol-1-S-glutathione [peroxisome] | several | - | - | -
(No7) | 2.02758e-07 prot_P09488 [extracellular] + pmet_HMR_2113 [peroxisome] -> 2-hydroxy-17beta-estradiol-1-S-glutathione [peroxisome] | several | - | - | -
(No8) | 2.02758e-07 prot_P46439 [extracellular] + pmet_HMR_2113 [peroxisome] -> 2-hydroxy-17beta-estradiol-1-S-glutathione [peroxisome] | several | - | - | -
(No9) | 2.02758e-07 prot_P21266 [extracellular] + pmet_HMR_2113 [peroxisome] -> 2-hydroxy-17beta-estradiol-1-S-glutathione [peroxisome] | several | - | - | -
(No10) | 2.02758e-07 prot_O14880 [extracellular] + pmet_HMR_2113 [peroxisome] -> 2-hydroxy-17beta-estradiol-1-S-glutathione [peroxisome] | several | - | - | -
(No11) | 2.02758e-07 prot_P78417 [extracellular] + pmet_HMR_2113 [peroxisome] -> 2-hydroxy-17beta-estradiol-1-S-glutathione [peroxisome] | several | - | - | -
(No12) | 2.02758e-07 prot_O60760 [extracellular] + pmet_HMR_2113 [peroxisome] -> 2-hydroxy-17beta-estradiol-1-S-glutathione [peroxisome] | several | - | - | -
(No13) | 2.02758e-07 prot_Q03013 [extracellular] + pmet_HMR_2113 [peroxisome] -> 2-hydroxy-17beta-estradiol-1-S-glutathione [peroxisome] | several | - | - | -
(No14) | 2.02758e-07 prot_O15217 [extracellular] + pmet_HMR_2113 [peroxisome] -> 2-hydroxy-17beta-estradiol-1-S-glutathione [peroxisome] | several | - | - | -
(No15) | 2.02758e-07 prot_Q16772 [extracellular] + pmet_HMR_2113 [peroxisome] -> 2-hydroxy-17beta-estradiol-1-S-glutathione [peroxisome] | several | - | - | -
(No16) | 2.02758e-07 prot_Q7RTV2 [extracellular] + pmet_HMR_2113 [peroxisome] -> 2-hydroxy-17beta-estradiol-1-S-glutathione [peroxisome] | several | - | - | -
(No17) | 2.02758e-07 prot_Q9Y2Q3 [extracellular] + pmet_HMR_2113 [peroxisome] -> 2-hydroxy-17beta-estradiol-1-S-glutathione [peroxisome] | several | - | - | -
(No18) | 2.02758e-07 prot_P28161 [extracellular] + pmet_HMR_2113 [peroxisome] -> 2-hydroxy-17beta-estradiol-1-S-glutathione [peroxisome] | several | - | - | -
(No19) | 2.02758e-07 prot_P08263 [extracellular] + pmet_HMR_2113 [peroxisome] -> 2-hydroxy-17beta-estradiol-1-S-glutathione [peroxisome] | several | - | - | -
(No20) | 2.02758e-07 prot_P09210 [extracellular] + pmet_HMR_2113 [peroxisome] -> 2-hydroxy-17beta-estradiol-1-S-glutathione [peroxisome] | several | - | - | -
(No1) | pmet_HMR_3538 [lysosome] + 6.76599e-07 prot_P38571 [extracellular] -> cholesterol [lysosome] + lauric acid [lysosome] | several | - | - | -
(No2) | 4.16667e-08 prot_P19835 [extracellular] + pmet_HMR_3538 [lysosome] -> cholesterol [lysosome] + lauric acid [lysosome] | several | - | - | -
(No1) | 6.76599e-07 prot_P38571 [extracellular] + pmet_HMR_3539 [lysosome] -> cholesterol [lysosome] + tridecylic acid [lysosome] | several | - | - | -
(No2) | 4.16667e-08 prot_P19835 [extracellular] + pmet_HMR_3539 [lysosome] -> cholesterol [lysosome] + tridecylic acid [lysosome] | several | - | - | -
(No1) | 6.76599e-07 prot_P38571 [extracellular] + pmet_HMR_3540 [lysosome] -> cholesterol [lysosome] + myristic acid [lysosome] | several | - | - | -
(No2) | 4.16667e-08 prot_P19835 [extracellular] + pmet_HMR_3540 [lysosome] -> cholesterol [lysosome] + myristic acid [lysosome] | several | - | - | -
(No1) | 6.76599e-07 prot_P38571 [extracellular] + pmet_HMR_3541 [lysosome] -> (9E)-tetradecenoic acid [lysosome] + cholesterol [lysosome] | several | - | - | -
(No2) | 4.16667e-08 prot_P19835 [extracellular] + pmet_HMR_3541 [lysosome] -> (9E)-tetradecenoic acid [lysosome] + cholesterol [lysosome] | several | - | - | -
(No1) | 6.76599e-07 prot_P38571 [extracellular] + pmet_HMR_3542 [lysosome] -> (7Z)-tetradecenoic acid [lysosome] + cholesterol [lysosome] | several | - | - | -
(No2) | 4.16667e-08 prot_P19835 [extracellular] + pmet_HMR_3542 [lysosome] -> (7Z)-tetradecenoic acid [lysosome] + cholesterol [lysosome] | several | - | - | -
(No1) | 6.76599e-07 prot_P38571 [extracellular] + pmet_HMR_3543 [lysosome] -> cholesterol [lysosome] + physeteric acid [lysosome] | several | - | - | -
(No2) | 4.16667e-08 prot_P19835 [extracellular] + pmet_HMR_3543 [lysosome] -> cholesterol [lysosome] + physeteric acid [lysosome] | several | - | - | -
(No1) | 6.76599e-07 prot_P38571 [extracellular] + pmet_HMR_3544 [lysosome] -> cholesterol [lysosome] + pentadecylic acid [lysosome] | several | - | - | -
(No2) | 4.16667e-08 prot_P19835 [extracellular] + pmet_HMR_3544 [lysosome] -> cholesterol [lysosome] + pentadecylic acid [lysosome] | several | - | - | -
(No1) | 6.76599e-07 prot_P38571 [extracellular] + pmet_HMR_3545 [lysosome] -> cholesterol [lysosome] + palmitate [lysosome] | several | - | - | -
(No2) | 4.16667e-08 prot_P19835 [extracellular] + pmet_HMR_3545 [lysosome] -> cholesterol [lysosome] + palmitate [lysosome] | several | - | - | -
(No1) | 6.76599e-07 prot_P38571 [extracellular] + pmet_HMR_3546 [lysosome] -> 7-palmitoleic acid [lysosome] + cholesterol [lysosome] | several | - | - | -
(No2) | 4.16667e-08 prot_P19835 [extracellular] + pmet_HMR_3546 [lysosome] -> 7-palmitoleic acid [lysosome] + cholesterol [lysosome] | several | - | - | -
(No1) | 6.76599e-07 prot_P38571 [extracellular] + pmet_HMR_3547 [lysosome] -> cholesterol [lysosome] + palmitolate [lysosome] | several | - | - | -
(No2) | 4.16667e-08 prot_P19835 [extracellular] + pmet_HMR_3547 [lysosome] -> cholesterol [lysosome] + palmitolate [lysosome] | several | - | - | -
(No1) | 6.76599e-07 prot_P38571 [extracellular] + pmet_HMR_3548 [lysosome] -> cholesterol [lysosome] + margaric acid [lysosome] | several | - | - | -
(No2) | 4.16667e-08 prot_P19835 [extracellular] + pmet_HMR_3548 [lysosome] -> cholesterol [lysosome] + margaric acid [lysosome] | several | - | - | -
(No1) | 6.76599e-07 prot_P38571 [extracellular] + pmet_HMR_3549 [lysosome] -> (10Z)-heptadecenoic acid [lysosome] + cholesterol [lysosome] | several | - | - | -
(No2) | 4.16667e-08 prot_P19835 [extracellular] + pmet_HMR_3549 [lysosome] -> (10Z)-heptadecenoic acid [lysosome] + cholesterol [lysosome] | several | - | - | -
(No1) | 6.76599e-07 prot_P38571 [extracellular] + pmet_HMR_3550 [lysosome] -> 9-heptadecylenic acid [lysosome] + cholesterol [lysosome] | several | - | - | -
(No2) | 4.16667e-08 prot_P19835 [extracellular] + pmet_HMR_3550 [lysosome] -> 9-heptadecylenic acid [lysosome] + cholesterol [lysosome] | several | - | - | -
(No1) | 6.76599e-07 prot_P38571 [extracellular] + pmet_HMR_3551 [lysosome] -> cholesterol [lysosome] + stearate [lysosome] | several | - | - | -
(No2) | 4.16667e-08 prot_P19835 [extracellular] + pmet_HMR_3551 [lysosome] -> cholesterol [lysosome] + stearate [lysosome] | several | - | - | -
(No1) | 6.76599e-07 prot_P38571 [extracellular] + pmet_HMR_3552 [lysosome] -> cholesterol [lysosome] + oleate [lysosome] | several | - | - | -
(No2) | 4.16667e-08 prot_P19835 [extracellular] + pmet_HMR_3552 [lysosome] -> cholesterol [lysosome] + oleate [lysosome] | several | - | - | -
(No1) | 6.76599e-07 prot_P38571 [extracellular] + pmet_HMR_3553 [lysosome] -> (13Z)-octadecenoic acid [lysosome] + cholesterol [lysosome] | several | - | - | -
(No2) | 4.16667e-08 prot_P19835 [extracellular] + pmet_HMR_3553 [lysosome] -> (13Z)-octadecenoic acid [lysosome] + cholesterol [lysosome] | several | - | - | -
(No1) | 6.76599e-07 prot_P38571 [extracellular] + pmet_HMR_3554 [lysosome] -> cholesterol [lysosome] + cis-vaccenic acid [lysosome] | several | - | - | -
(No2) | 4.16667e-08 prot_P19835 [extracellular] + pmet_HMR_3554 [lysosome] -> cholesterol [lysosome] + cis-vaccenic acid [lysosome] | several | - | - | -
(No1) | 6.76599e-07 prot_P38571 [extracellular] + pmet_HMR_3555 [lysosome] -> cholesterol [lysosome] + elaidate [lysosome] | several | - | - | -
(No2) | 4.16667e-08 prot_P19835 [extracellular] + pmet_HMR_3555 [lysosome] -> cholesterol [lysosome] + elaidate [lysosome] | several | - | - | -
(No1) | 6.76599e-07 prot_P38571 [extracellular] + pmet_HMR_3556 [lysosome] -> (7Z)-octadecenoic acid [lysosome] + cholesterol [lysosome] | several | - | - | -
(No2) | 4.16667e-08 prot_P19835 [extracellular] + pmet_HMR_3556 [lysosome] -> (7Z)-octadecenoic acid [lysosome] + cholesterol [lysosome] | several | - | - | -
(No1) | 6.76599e-07 prot_P38571 [extracellular] + pmet_HMR_3557 [lysosome] -> (6Z,9Z)-octadecadienoic acid [lysosome] + cholesterol [lysosome] | several | - | - | -
(No2) | 4.16667e-08 prot_P19835 [extracellular] + pmet_HMR_3557 [lysosome] -> (6Z,9Z)-octadecadienoic acid [lysosome] + cholesterol [lysosome] | several | - | - | -
(No1) | 6.76599e-07 prot_P38571 [extracellular] + pmet_HMR_3558 [lysosome] -> cholesterol [lysosome] + nonadecylic acid [lysosome] | several | - | - | -
(No2) | 4.16667e-08 prot_P19835 [extracellular] + pmet_HMR_3558 [lysosome] -> cholesterol [lysosome] + nonadecylic acid [lysosome] | several | - | - | -
(No1) | 6.76599e-07 prot_P38571 [extracellular] + pmet_HMR_3559 [lysosome] -> cholesterol [lysosome] + eicosanoate [lysosome] | several | - | - | -
(No2) | 4.16667e-08 prot_P19835 [extracellular] + pmet_HMR_3559 [lysosome] -> cholesterol [lysosome] + eicosanoate [lysosome] | several | - | - | -
(No1) | 6.76599e-07 prot_P38571 [extracellular] + pmet_HMR_3560 [lysosome] -> (13Z)-eicosenoic acid [lysosome] + cholesterol [lysosome] | several | - | - | -
(No2) | 4.16667e-08 prot_P19835 [extracellular] + pmet_HMR_3560 [lysosome] -> (13Z)-eicosenoic acid [lysosome] + cholesterol [lysosome] | several | - | - | -
(No1) | 6.76599e-07 prot_P38571 [extracellular] + pmet_HMR_3561 [lysosome] -> cholesterol [lysosome] + cis-gondoic acid [lysosome] | several | - | - | -
(No2) | 4.16667e-08 prot_P19835 [extracellular] + pmet_HMR_3561 [lysosome] -> cholesterol [lysosome] + cis-gondoic acid [lysosome] | several | - | - | -
(No1) | 6.76599e-07 prot_P38571 [extracellular] + pmet_HMR_3562 [lysosome] -> 9-eicosenoic acid [lysosome] + cholesterol [lysosome] | several | - | - | -
(No2) | 4.16667e-08 prot_P19835 [extracellular] + pmet_HMR_3562 [lysosome] -> 9-eicosenoic acid [lysosome] + cholesterol [lysosome] | several | - | - | -
(No1) | 6.76599e-07 prot_P38571 [extracellular] + pmet_HMR_3563 [lysosome] -> 8,11-eicosadienoic acid [lysosome] + cholesterol [lysosome] | several | - | - | -
(No2) | 4.16667e-08 prot_P19835 [extracellular] + pmet_HMR_3563 [lysosome] -> 8,11-eicosadienoic acid [lysosome] + cholesterol [lysosome] | several | - | - | -
(No1) | 6.76599e-07 prot_P38571 [extracellular] + pmet_HMR_3564 [lysosome] -> cholesterol [lysosome] + mead acid [lysosome] | several | - | - | -
(No2) | 4.16667e-08 prot_P19835 [extracellular] + pmet_HMR_3564 [lysosome] -> cholesterol [lysosome] + mead acid [lysosome] | several | - | - | -
(No1) | 6.76599e-07 prot_P38571 [extracellular] + pmet_HMR_3565 [lysosome] -> cholesterol [lysosome] + henicosanoic acid [lysosome] | several | - | - | -
(No2) | 4.16667e-08 prot_P19835 [extracellular] + pmet_HMR_3565 [lysosome] -> cholesterol [lysosome] + henicosanoic acid [lysosome] | several | - | - | -
(No1) | 6.76599e-07 prot_P38571 [extracellular] + pmet_HMR_3566 [lysosome] -> behenic acid [lysosome] + cholesterol [lysosome] | several | - | - | -
(No2) | 4.16667e-08 prot_P19835 [extracellular] + pmet_HMR_3566 [lysosome] -> behenic acid [lysosome] + cholesterol [lysosome] | several | - | - | -
(No1) | 6.76599e-07 prot_P38571 [extracellular] + pmet_HMR_3567 [lysosome] -> cholesterol [lysosome] + cis-erucic acid [lysosome] | several | - | - | -
(No2) | 4.16667e-08 prot_P19835 [extracellular] + pmet_HMR_3567 [lysosome] -> cholesterol [lysosome] + cis-erucic acid [lysosome] | several | - | - | -
(No1) | 6.76599e-07 prot_P38571 [extracellular] + pmet_HMR_3568 [lysosome] -> cholesterol [lysosome] + cis-cetoleic acid [lysosome] | several | - | - | -
(No2) | 4.16667e-08 prot_P19835 [extracellular] + pmet_HMR_3568 [lysosome] -> cholesterol [lysosome] + cis-cetoleic acid [lysosome] | several | - | - | -
(No1) | 6.76599e-07 prot_P38571 [extracellular] + pmet_HMR_3569 [lysosome] -> cholesterol [lysosome] + tricosanoic acid [lysosome] | several | - | - | -
(No2) | 4.16667e-08 prot_P19835 [extracellular] + pmet_HMR_3569 [lysosome] -> cholesterol [lysosome] + tricosanoic acid [lysosome] | several | - | - | -
(No1) | 6.76599e-07 prot_P38571 [extracellular] + pmet_HMR_3570 [lysosome] -> cholesterol [lysosome] + lignocerate [lysosome] | several | - | - | -
(No2) | 4.16667e-08 prot_P19835 [extracellular] + pmet_HMR_3570 [lysosome] -> cholesterol [lysosome] + lignocerate [lysosome] | several | - | - | -
(No1) | 6.76599e-07 prot_P38571 [extracellular] + pmet_HMR_3571 [lysosome] -> cholesterol [lysosome] + nervonic acid [lysosome] | several | - | - | -
(No2) | 4.16667e-08 prot_P19835 [extracellular] + pmet_HMR_3571 [lysosome] -> cholesterol [lysosome] + nervonic acid [lysosome] | several | - | - | -
(No1) | 6.76599e-07 prot_P38571 [extracellular] + pmet_HMR_3572 [lysosome] -> cerotic acid [lysosome] + cholesterol [lysosome] | several | - | - | -
(No2) | 4.16667e-08 prot_P19835 [extracellular] + pmet_HMR_3572 [lysosome] -> cerotic acid [lysosome] + cholesterol [lysosome] | several | - | - | -
(No1) | 6.76599e-07 prot_P38571 [extracellular] + pmet_HMR_3573 [lysosome] -> cholesterol [lysosome] + ximenic acid [lysosome] | several | - | - | -
(No2) | 4.16667e-08 prot_P19835 [extracellular] + pmet_HMR_3573 [lysosome] -> cholesterol [lysosome] + ximenic acid [lysosome] | several | - | - | -
(No1) | 6.76599e-07 prot_P38571 [extracellular] + pmet_HMR_3574 [lysosome] -> cholesterol [lysosome] + linolenate [lysosome] | several | - | - | -
(No2) | 4.16667e-08 prot_P19835 [extracellular] + pmet_HMR_3574 [lysosome] -> cholesterol [lysosome] + linolenate [lysosome] | several | - | - | -
(No1) | 6.76599e-07 prot_P38571 [extracellular] + pmet_HMR_3575 [lysosome] -> cholesterol [lysosome] + stearidonic acid [lysosome] | several | - | - | -
(No2) | 4.16667e-08 prot_P19835 [extracellular] + pmet_HMR_3575 [lysosome] -> cholesterol [lysosome] + stearidonic acid [lysosome] | several | - | - | -
(No1) | 6.76599e-07 prot_P38571 [extracellular] + pmet_HMR_3576 [lysosome] -> cholesterol [lysosome] + omega-3-arachidonic acid [lysosome] | several | - | - | -
(No2) | 4.16667e-08 prot_P19835 [extracellular] + pmet_HMR_3576 [lysosome] -> cholesterol [lysosome] + omega-3-arachidonic acid [lysosome] | several | - | - | -
(No1) | 6.76599e-07 prot_P38571 [extracellular] + pmet_HMR_3577 [lysosome] -> cholesterol [lysosome] + EPA [lysosome] | several | - | - | -
(No2) | 4.16667e-08 prot_P19835 [extracellular] + pmet_HMR_3577 [lysosome] -> cholesterol [lysosome] + EPA [lysosome] | several | - | - | -
(No1) | 6.76599e-07 prot_P38571 [extracellular] + pmet_HMR_3578 [lysosome] -> cholesterol [lysosome] + DPA [lysosome] | several | - | - | -
(No2) | 4.16667e-08 prot_P19835 [extracellular] + pmet_HMR_3578 [lysosome] -> cholesterol [lysosome] + DPA [lysosome] | several | - | - | -
(No1) | 6.76599e-07 prot_P38571 [extracellular] + pmet_HMR_3579 [lysosome] -> (9Z,12Z,15Z,18Z,21Z)-TPA [lysosome] + cholesterol [lysosome] | several | - | - | -
(No2) | 4.16667e-08 prot_P19835 [extracellular] + pmet_HMR_3579 [lysosome] -> (9Z,12Z,15Z,18Z,21Z)-TPA [lysosome] + cholesterol [lysosome] | several | - | - | -
(No1) | 6.76599e-07 prot_P38571 [extracellular] + pmet_HMR_3580 [lysosome] -> (6Z,9Z,12Z,15Z,18Z,21Z)-THA [lysosome] + cholesterol [lysosome] | several | - | - | -
(No2) | 4.16667e-08 prot_P19835 [extracellular] + pmet_HMR_3580 [lysosome] -> (6Z,9Z,12Z,15Z,18Z,21Z)-THA [lysosome] + cholesterol [lysosome] | several | - | - | -
(No1) | 6.76599e-07 prot_P38571 [extracellular] + pmet_HMR_3581 [lysosome] -> cholesterol [lysosome] + DHA [lysosome] | several | - | - | -
(No2) | 4.16667e-08 prot_P19835 [extracellular] + pmet_HMR_3581 [lysosome] -> cholesterol [lysosome] + DHA [lysosome] | several | - | - | -
(No1) | 6.76599e-07 prot_P38571 [extracellular] + pmet_HMR_3582 [lysosome] -> (11Z,14Z,17Z)-eicosatrienoic acid [lysosome] + cholesterol [lysosome] | several | - | - | -
(No2) | 4.16667e-08 prot_P19835 [extracellular] + pmet_HMR_3582 [lysosome] -> (11Z,14Z,17Z)-eicosatrienoic acid [lysosome] + cholesterol [lysosome] | several | - | - | -
(No1) | 6.76599e-07 prot_P38571 [extracellular] + pmet_HMR_3583 [lysosome] -> 13,16,19-docosatrienoic acid [lysosome] + cholesterol [lysosome] | several | - | - | -
(No2) | 4.16667e-08 prot_P19835 [extracellular] + pmet_HMR_3583 [lysosome] -> 13,16,19-docosatrienoic acid [lysosome] + cholesterol [lysosome] | several | - | - | -
(No1) | 6.76599e-07 prot_P38571 [extracellular] + pmet_HMR_3584 [lysosome] -> 10,13,16,19-docosatetraenoic acid [lysosome] + cholesterol [lysosome] | several | - | - | -
(No2) | 4.16667e-08 prot_P19835 [extracellular] + pmet_HMR_3584 [lysosome] -> 10,13,16,19-docosatetraenoic acid [lysosome] + cholesterol [lysosome] | several | - | - | -
(No1) | 6.76599e-07 prot_P38571 [extracellular] + pmet_HMR_3585 [lysosome] -> 12,15,18,21-tetracosatetraenoic acid [lysosome] + cholesterol [lysosome] | several | - | - | -
(No2) | 4.16667e-08 prot_P19835 [extracellular] + pmet_HMR_3585 [lysosome] -> 12,15,18,21-tetracosatetraenoic acid [lysosome] + cholesterol [lysosome] | several | - | - | -
(No1) | 6.76599e-07 prot_P38571 [extracellular] + pmet_HMR_3586 [lysosome] -> cholesterol [lysosome] + linoleate [lysosome] | several | - | - | -
(No2) | 4.16667e-08 prot_P19835 [extracellular] + pmet_HMR_3586 [lysosome] -> cholesterol [lysosome] + linoleate [lysosome] | several | - | - | -
(No1) | 6.76599e-07 prot_P38571 [extracellular] + pmet_HMR_3587 [lysosome] -> cholesterol [lysosome] + gamma-linolenate [lysosome] | several | - | - | -
(No2) | 4.16667e-08 prot_P19835 [extracellular] + pmet_HMR_3587 [lysosome] -> cholesterol [lysosome] + gamma-linolenate [lysosome] | several | - | - | -
(No1) | 6.76599e-07 prot_P38571 [extracellular] + pmet_HMR_3588 [lysosome] -> cholesterol [lysosome] + dihomo-gamma-linolenate [lysosome] | several | - | - | -
(No2) | 4.16667e-08 prot_P19835 [extracellular] + pmet_HMR_3588 [lysosome] -> cholesterol [lysosome] + dihomo-gamma-linolenate [lysosome] | several | - | - | -
(No1) | 6.76599e-07 prot_P38571 [extracellular] + pmet_HMR_3589 [lysosome] -> arachidonate [lysosome] + cholesterol [lysosome] | several | - | - | -
(No2) | 4.16667e-08 prot_P19835 [extracellular] + pmet_HMR_3589 [lysosome] -> arachidonate [lysosome] + cholesterol [lysosome] | several | - | - | -
(No1) | 6.76599e-07 prot_P38571 [extracellular] + pmet_HMR_3590 [lysosome] -> adrenic acid [lysosome] + cholesterol [lysosome] | several | - | - | -
(No2) | 4.16667e-08 prot_P19835 [extracellular] + pmet_HMR_3590 [lysosome] -> adrenic acid [lysosome] + cholesterol [lysosome] | several | - | - | -
(No1) | 6.76599e-07 prot_P38571 [extracellular] + pmet_HMR_3591 [lysosome] -> (9Z,12Z,15Z,18Z)-TTA [lysosome] + cholesterol [lysosome] | several | - | - | -
(No2) | 4.16667e-08 prot_P19835 [extracellular] + pmet_HMR_3591 [lysosome] -> (9Z,12Z,15Z,18Z)-TTA [lysosome] + cholesterol [lysosome] | several | - | - | -
(No1) | 6.76599e-07 prot_P38571 [extracellular] + pmet_HMR_3592 [lysosome] -> (6Z,9Z,12Z,15Z,18Z)-TPA [lysosome] + cholesterol [lysosome] | several | - | - | -
(No2) | 4.16667e-08 prot_P19835 [extracellular] + pmet_HMR_3592 [lysosome] -> (6Z,9Z,12Z,15Z,18Z)-TPA [lysosome] + cholesterol [lysosome] | several | - | - | -
(No1) | 6.76599e-07 prot_P38571 [extracellular] + pmet_HMR_3593 [lysosome] -> (4Z,7Z,10Z,13Z,16Z)-DPA [lysosome] + cholesterol [lysosome] | several | - | - | -
(No2) | 4.16667e-08 prot_P19835 [extracellular] + pmet_HMR_3593 [lysosome] -> (4Z,7Z,10Z,13Z,16Z)-DPA [lysosome] + cholesterol [lysosome] | several | - | - | -
(No1) | 6.76599e-07 prot_P38571 [extracellular] + pmet_HMR_3594 [lysosome] -> (11Z,14Z)-eicosadienoic acid [lysosome] + cholesterol [lysosome] | several | - | - | -
(No2) | 4.16667e-08 prot_P19835 [extracellular] + pmet_HMR_3594 [lysosome] -> (11Z,14Z)-eicosadienoic acid [lysosome] + cholesterol [lysosome] | several | - | - | -
(No1) | 6.76599e-07 prot_P38571 [extracellular] + pmet_HMR_3595 [lysosome] -> (13Z,16Z)-docosadienoic acid [lysosome] + cholesterol [lysosome] | several | - | - | -
(No2) | 4.16667e-08 prot_P19835 [extracellular] + pmet_HMR_3595 [lysosome] -> (13Z,16Z)-docosadienoic acid [lysosome] + cholesterol [lysosome] | several | - | - | -
(No1) | 6.76599e-07 prot_P38571 [extracellular] + pmet_HMR_3596 [lysosome] -> 10,13,16-docosatriynoic acid [lysosome] + cholesterol [lysosome] | several | - | - | -
(No2) | 4.16667e-08 prot_P19835 [extracellular] + pmet_HMR_3596 [lysosome] -> 10,13,16-docosatriynoic acid [lysosome] + cholesterol [lysosome] | several | - | - | -
(No1) | pmet_HMR_3625 [endoplasmic reticulum] + 2.68998e-08 prot_P35610 [extracellular] -> cholesterol-ester-laur [endoplasmic reticulum] + CoA [endoplasmic reticulum] | several | - | - | -
(No2) | 2.68998e-08 prot_O75908 [extracellular] + pmet_HMR_3625 [endoplasmic reticulum] -> cholesterol-ester-laur [endoplasmic reticulum] + CoA [endoplasmic reticulum] | several | - | - | -
(No1) | 2.68998e-08 prot_P35610 [extracellular] + pmet_HMR_3626 [endoplasmic reticulum] -> cholesterol-ester-tridec [endoplasmic reticulum] + CoA [endoplasmic reticulum] | several | - | - | -
(No2) | 2.68998e-08 prot_O75908 [extracellular] + pmet_HMR_3626 [endoplasmic reticulum] -> cholesterol-ester-tridec [endoplasmic reticulum] + CoA [endoplasmic reticulum] | several | - | - | -
(No1) | 2.68998e-08 prot_P35610 [extracellular] + pmet_HMR_3627 [endoplasmic reticulum] -> cholesterol-ester-myrist [endoplasmic reticulum] + CoA [endoplasmic reticulum] | several | - | - | -
(No2) | 2.68998e-08 prot_O75908 [extracellular] + pmet_HMR_3627 [endoplasmic reticulum] -> cholesterol-ester-myrist [endoplasmic reticulum] + CoA [endoplasmic reticulum] | several | - | - | -
(No1) | 2.68998e-08 prot_P35610 [extracellular] + pmet_HMR_3628 [endoplasmic reticulum] -> cholesterol-ester-9-tetrade [endoplasmic reticulum] + CoA [endoplasmic reticulum] | several | - | - | -
(No2) | 2.68998e-08 prot_O75908 [extracellular] + pmet_HMR_3628 [endoplasmic reticulum] -> cholesterol-ester-9-tetrade [endoplasmic reticulum] + CoA [endoplasmic reticulum] | several | - | - | -
(No1) | 2.68998e-08 prot_P35610 [extracellular] + pmet_HMR_3629 [endoplasmic reticulum] -> cholesterol-ester-7-tetrade [endoplasmic reticulum] + CoA [endoplasmic reticulum] | several | - | - | -
(No2) | 2.68998e-08 prot_O75908 [extracellular] + pmet_HMR_3629 [endoplasmic reticulum] -> cholesterol-ester-7-tetrade [endoplasmic reticulum] + CoA [endoplasmic reticulum] | several | - | - | -
(No1) | 2.68998e-08 prot_P35610 [extracellular] + pmet_HMR_3630 [endoplasmic reticulum] -> cholesterol-ester-5-tetra [endoplasmic reticulum] + CoA [endoplasmic reticulum] | several | - | - | -
(No2) | 2.68998e-08 prot_O75908 [extracellular] + pmet_HMR_3630 [endoplasmic reticulum] -> cholesterol-ester-5-tetra [endoplasmic reticulum] + CoA [endoplasmic reticulum] | several | - | - | -
(No1) | 2.68998e-08 prot_P35610 [extracellular] + pmet_HMR_3631 [endoplasmic reticulum] -> cholesterol-ester-penta [endoplasmic reticulum] + CoA [endoplasmic reticulum] | several | - | - | -
(No2) | 2.68998e-08 prot_O75908 [extracellular] + pmet_HMR_3631 [endoplasmic reticulum] -> cholesterol-ester-penta [endoplasmic reticulum] + CoA [endoplasmic reticulum] | several | - | - | -
(No1) | 2.68998e-08 prot_P35610 [extracellular] + pmet_HMR_3632 [endoplasmic reticulum] -> cholesterol-ester-palm [endoplasmic reticulum] + CoA [endoplasmic reticulum] | several | - | - | -
(No2) | 2.68998e-08 prot_O75908 [extracellular] + pmet_HMR_3632 [endoplasmic reticulum] -> cholesterol-ester-palm [endoplasmic reticulum] + CoA [endoplasmic reticulum] | several | - | - | -
(No1) | 2.68998e-08 prot_P35610 [extracellular] + pmet_HMR_3633 [endoplasmic reticulum] -> cholesterol-ester-7-hexa [endoplasmic reticulum] + CoA [endoplasmic reticulum] | several | - | - | -
(No2) | 2.68998e-08 prot_O75908 [extracellular] + pmet_HMR_3633 [endoplasmic reticulum] -> cholesterol-ester-7-hexa [endoplasmic reticulum] + CoA [endoplasmic reticulum] | several | - | - | -
(No1) | 2.68998e-08 prot_P35610 [extracellular] + pmet_HMR_3634 [endoplasmic reticulum] -> cholesterol-ester-palmn [endoplasmic reticulum] + CoA [endoplasmic reticulum] | several | - | - | -
(No2) | 2.68998e-08 prot_O75908 [extracellular] + pmet_HMR_3634 [endoplasmic reticulum] -> cholesterol-ester-palmn [endoplasmic reticulum] + CoA [endoplasmic reticulum] | several | - | - | -
(No1) | 2.68998e-08 prot_P35610 [extracellular] + pmet_HMR_3635 [endoplasmic reticulum] -> cholesterol-ester-hepta [endoplasmic reticulum] + CoA [endoplasmic reticulum] | several | - | - | -
(No2) | 2.68998e-08 prot_O75908 [extracellular] + pmet_HMR_3635 [endoplasmic reticulum] -> cholesterol-ester-hepta [endoplasmic reticulum] + CoA [endoplasmic reticulum] | several | - | - | -
(No1) | 2.68998e-08 prot_P35610 [extracellular] + pmet_HMR_3636 [endoplasmic reticulum] -> cholesterol-ester-10-hepta [endoplasmic reticulum] + CoA [endoplasmic reticulum] | several | - | - | -
(No2) | 2.68998e-08 prot_O75908 [extracellular] + pmet_HMR_3636 [endoplasmic reticulum] -> cholesterol-ester-10-hepta [endoplasmic reticulum] + CoA [endoplasmic reticulum] | several | - | - | -
(No1) | 2.68998e-08 prot_P35610 [extracellular] + pmet_HMR_3637 [endoplasmic reticulum] -> cholesterol-ester-9-heptade [endoplasmic reticulum] + CoA [endoplasmic reticulum] | several | - | - | -
(No2) | 2.68998e-08 prot_O75908 [extracellular] + pmet_HMR_3637 [endoplasmic reticulum] -> cholesterol-ester-9-heptade [endoplasmic reticulum] + CoA [endoplasmic reticulum] | several | - | - | -
(No1) | 2.68998e-08 prot_P35610 [extracellular] + pmet_HMR_3638 [endoplasmic reticulum] -> cholesterol-ester-stea [endoplasmic reticulum] + CoA [endoplasmic reticulum] | several | - | - | -
(No2) | 2.68998e-08 prot_O75908 [extracellular] + pmet_HMR_3638 [endoplasmic reticulum] -> cholesterol-ester-stea [endoplasmic reticulum] + CoA [endoplasmic reticulum] | several | - | - | -
(No1) | 2.68998e-08 prot_P35610 [extracellular] + pmet_HMR_3639 [endoplasmic reticulum] -> cholesterol-ester-13-octade [endoplasmic reticulum] + CoA [endoplasmic reticulum] | several | - | - | -
(No2) | 2.68998e-08 prot_O75908 [extracellular] + pmet_HMR_3639 [endoplasmic reticulum] -> cholesterol-ester-13-octade [endoplasmic reticulum] + CoA [endoplasmic reticulum] | several | - | - | -
(No1) | 2.68998e-08 prot_P35610 [extracellular] + pmet_HMR_3640 [endoplasmic reticulum] -> cholesterol-ester-cis-vac [endoplasmic reticulum] + CoA [endoplasmic reticulum] | several | - | - | -
(No2) | 2.68998e-08 prot_O75908 [extracellular] + pmet_HMR_3640 [endoplasmic reticulum] -> cholesterol-ester-cis-vac [endoplasmic reticulum] + CoA [endoplasmic reticulum] | several | - | - | -
(No1) | 2.68998e-08 prot_P35610 [extracellular] + pmet_HMR_3641 [endoplasmic reticulum] -> cholesterol-ester-ol [endoplasmic reticulum] + CoA [endoplasmic reticulum] | several | - | - | -
(No2) | 2.68998e-08 prot_O75908 [extracellular] + pmet_HMR_3641 [endoplasmic reticulum] -> cholesterol-ester-ol [endoplasmic reticulum] + CoA [endoplasmic reticulum] | several | - | - | -
(No1) | 2.68998e-08 prot_P35610 [extracellular] + pmet_HMR_3642 [endoplasmic reticulum] -> cholesterol-ester-9-octa [endoplasmic reticulum] + CoA [endoplasmic reticulum] | several | - | - | -
(No2) | 2.68998e-08 prot_O75908 [extracellular] + pmet_HMR_3642 [endoplasmic reticulum] -> cholesterol-ester-9-octa [endoplasmic reticulum] + CoA [endoplasmic reticulum] | several | - | - | -
(No1) | 2.68998e-08 prot_P35610 [extracellular] + pmet_HMR_3643 [endoplasmic reticulum] -> cholesterol-ester-7-octade [endoplasmic reticulum] + CoA [endoplasmic reticulum] | several | - | - | -
(No2) | 2.68998e-08 prot_O75908 [extracellular] + pmet_HMR_3643 [endoplasmic reticulum] -> cholesterol-ester-7-octade [endoplasmic reticulum] + CoA [endoplasmic reticulum] | several | - | - | -
(No1) | 2.68998e-08 prot_P35610 [extracellular] + pmet_HMR_3644 [endoplasmic reticulum] -> cholesterol-ester-6,9-octa [endoplasmic reticulum] + CoA [endoplasmic reticulum] | several | - | - | -
(No2) | 2.68998e-08 prot_O75908 [extracellular] + pmet_HMR_3644 [endoplasmic reticulum] -> cholesterol-ester-6,9-octa [endoplasmic reticulum] + CoA [endoplasmic reticulum] | several | - | - | -
(No1) | 2.68998e-08 prot_P35610 [extracellular] + pmet_HMR_3645 [endoplasmic reticulum] -> cholesterol-ester-nanode [endoplasmic reticulum] + CoA [endoplasmic reticulum] | several | - | - | -
(No2) | 2.68998e-08 prot_O75908 [extracellular] + pmet_HMR_3645 [endoplasmic reticulum] -> cholesterol-ester-nanode [endoplasmic reticulum] + CoA [endoplasmic reticulum] | several | - | - | -
(No1) | 2.68998e-08 prot_P35610 [extracellular] + pmet_HMR_3646 [endoplasmic reticulum] -> cholesterol-ester-eico [endoplasmic reticulum] + CoA [endoplasmic reticulum] | several | - | - | -
(No2) | 2.68998e-08 prot_O75908 [extracellular] + pmet_HMR_3646 [endoplasmic reticulum] -> cholesterol-ester-eico [endoplasmic reticulum] + CoA [endoplasmic reticulum] | several | - | - | -
(No1) | 2.68998e-08 prot_P35610 [extracellular] + pmet_HMR_3647 [endoplasmic reticulum] -> cholesterol-ester-13-eicose [endoplasmic reticulum] + CoA [endoplasmic reticulum] | several | - | - | -
(No2) | 2.68998e-08 prot_O75908 [extracellular] + pmet_HMR_3647 [endoplasmic reticulum] -> cholesterol-ester-13-eicose [endoplasmic reticulum] + CoA [endoplasmic reticulum] | several | - | - | -
(No1) | 2.68998e-08 prot_P35610 [extracellular] + pmet_HMR_3648 [endoplasmic reticulum] -> cholesterol-ester-11-eico [endoplasmic reticulum] + CoA [endoplasmic reticulum] | several | - | - | -
(No2) | 2.68998e-08 prot_O75908 [extracellular] + pmet_HMR_3648 [endoplasmic reticulum] -> cholesterol-ester-11-eico [endoplasmic reticulum] + CoA [endoplasmic reticulum] | several | - | - | -
(No1) | 2.68998e-08 prot_P35610 [extracellular] + pmet_HMR_3649 [endoplasmic reticulum] -> cholesterol-ester-9-eicose [endoplasmic reticulum] + CoA [endoplasmic reticulum] | several | - | - | -
(No2) | 2.68998e-08 prot_O75908 [extracellular] + pmet_HMR_3649 [endoplasmic reticulum] -> cholesterol-ester-9-eicose [endoplasmic reticulum] + CoA [endoplasmic reticulum] | several | - | - | -
(No1) | 2.68998e-08 prot_P35610 [extracellular] + pmet_HMR_3650 [endoplasmic reticulum] -> cholesterol-ester-8,11-eico [endoplasmic reticulum] + CoA [endoplasmic reticulum] | several | - | - | -
(No2) | 2.68998e-08 prot_O75908 [extracellular] + pmet_HMR_3650 [endoplasmic reticulum] -> cholesterol-ester-8,11-eico [endoplasmic reticulum] + CoA [endoplasmic reticulum] | several | - | - | -
(No1) | 2.68998e-08 prot_P35610 [extracellular] + pmet_HMR_3651 [endoplasmic reticulum] -> cholesterol-ester-5,8,11-eico [endoplasmic reticulum] + CoA [endoplasmic reticulum] | several | - | - | -
(No2) | 2.68998e-08 prot_O75908 [extracellular] + pmet_HMR_3651 [endoplasmic reticulum] -> cholesterol-ester-5,8,11-eico [endoplasmic reticulum] + CoA [endoplasmic reticulum] | several | - | - | -
(No1) | 2.68998e-08 prot_P35610 [extracellular] + pmet_HMR_3652 [endoplasmic reticulum] -> cholesterol-ester-heneico [endoplasmic reticulum] + CoA [endoplasmic reticulum] | several | - | - | -
(No2) | 2.68998e-08 prot_O75908 [extracellular] + pmet_HMR_3652 [endoplasmic reticulum] -> cholesterol-ester-heneico [endoplasmic reticulum] + CoA [endoplasmic reticulum] | several | - | - | -
(No1) | 2.68998e-08 prot_P35610 [extracellular] + pmet_HMR_3653 [endoplasmic reticulum] -> cholesterol-ester-docosa [endoplasmic reticulum] + CoA [endoplasmic reticulum] | several | - | - | -
(No2) | 2.68998e-08 prot_O75908 [extracellular] + pmet_HMR_3653 [endoplasmic reticulum] -> cholesterol-ester-docosa [endoplasmic reticulum] + CoA [endoplasmic reticulum] | several | - | - | -
(No1) | 2.68998e-08 prot_P35610 [extracellular] + pmet_HMR_3654 [endoplasmic reticulum] -> cholesterol-ester-13-docose [endoplasmic reticulum] + CoA [endoplasmic reticulum] | several | - | - | -
(No2) | 2.68998e-08 prot_O75908 [extracellular] + pmet_HMR_3654 [endoplasmic reticulum] -> cholesterol-ester-13-docose [endoplasmic reticulum] + CoA [endoplasmic reticulum] | several | - | - | -
(No1) | 2.68998e-08 prot_P35610 [extracellular] + pmet_HMR_3655 [endoplasmic reticulum] -> cholesterol-ester-11-docose [endoplasmic reticulum] + CoA [endoplasmic reticulum] | several | - | - | -
(No2) | 2.68998e-08 prot_O75908 [extracellular] + pmet_HMR_3655 [endoplasmic reticulum] -> cholesterol-ester-11-docose [endoplasmic reticulum] + CoA [endoplasmic reticulum] | several | - | - | -
(No1) | 2.68998e-08 prot_P35610 [extracellular] + pmet_HMR_3656 [endoplasmic reticulum] -> cholesterol-ester-trico [endoplasmic reticulum] + CoA [endoplasmic reticulum] | several | - | - | -
(No2) | 2.68998e-08 prot_O75908 [extracellular] + pmet_HMR_3656 [endoplasmic reticulum] -> cholesterol-ester-trico [endoplasmic reticulum] + CoA [endoplasmic reticulum] | several | - | - | -
(No1) | 2.68998e-08 prot_P35610 [extracellular] + pmet_HMR_3657 [endoplasmic reticulum] -> cholesterol-ester-tetraco [endoplasmic reticulum] + CoA [endoplasmic reticulum] | several | - | - | -
(No2) | 2.68998e-08 prot_O75908 [extracellular] + pmet_HMR_3657 [endoplasmic reticulum] -> cholesterol-ester-tetraco [endoplasmic reticulum] + CoA [endoplasmic reticulum] | several | - | - | -
(No1) | 2.68998e-08 prot_P35610 [extracellular] + pmet_HMR_3658 [endoplasmic reticulum] -> cholesterol-ester-15-tetra [endoplasmic reticulum] + CoA [endoplasmic reticulum] | several | - | - | -
(No2) | 2.68998e-08 prot_O75908 [extracellular] + pmet_HMR_3658 [endoplasmic reticulum] -> cholesterol-ester-15-tetra [endoplasmic reticulum] + CoA [endoplasmic reticulum] | several | - | - | -
(No1) | 2.68998e-08 prot_P35610 [extracellular] + pmet_HMR_3659 [endoplasmic reticulum] -> cholesterol-ester-hexacosa [endoplasmic reticulum] + CoA [endoplasmic reticulum] | several | - | - | -
(No2) | 2.68998e-08 prot_O75908 [extracellular] + pmet_HMR_3659 [endoplasmic reticulum] -> cholesterol-ester-hexacosa [endoplasmic reticulum] + CoA [endoplasmic reticulum] | several | - | - | -
(No1) | 2.68998e-08 prot_P35610 [extracellular] + pmet_HMR_3660 [endoplasmic reticulum] -> cholesterol-ester-hexecose [endoplasmic reticulum] + CoA [endoplasmic reticulum] | several | - | - | -
(No2) | 2.68998e-08 prot_O75908 [extracellular] + pmet_HMR_3660 [endoplasmic reticulum] -> cholesterol-ester-hexecose [endoplasmic reticulum] + CoA [endoplasmic reticulum] | several | - | - | -
(No1) | 2.68998e-08 prot_P35610 [extracellular] + pmet_HMR_3661 [endoplasmic reticulum] -> cholesterol-ester-linolen [endoplasmic reticulum] + CoA [endoplasmic reticulum] | several | - | - | -
(No2) | 2.68998e-08 prot_O75908 [extracellular] + pmet_HMR_3661 [endoplasmic reticulum] -> cholesterol-ester-linolen [endoplasmic reticulum] + CoA [endoplasmic reticulum] | several | - | - | -
(No1) | 2.68998e-08 prot_P35610 [extracellular] + pmet_HMR_3662 [endoplasmic reticulum] -> cholesterol-ester-6,9,12,15-octa [endoplasmic reticulum] + CoA [endoplasmic reticulum] | several | - | - | -
(No2) | 2.68998e-08 prot_O75908 [extracellular] + pmet_HMR_3662 [endoplasmic reticulum] -> cholesterol-ester-6,9,12,15-octa [endoplasmic reticulum] + CoA [endoplasmic reticulum] | several | - | - | -
(No1) | 2.68998e-08 prot_P35610 [extracellular] + pmet_HMR_3663 [endoplasmic reticulum] -> cholesterol-ester-8,11,14,17-eico [endoplasmic reticulum] + CoA [endoplasmic reticulum] | several | - | - | -
(No2) | 2.68998e-08 prot_O75908 [extracellular] + pmet_HMR_3663 [endoplasmic reticulum] -> cholesterol-ester-8,11,14,17-eico [endoplasmic reticulum] + CoA [endoplasmic reticulum] | several | - | - | -
(No1) | 2.68998e-08 prot_P35610 [extracellular] + pmet_HMR_3664 [endoplasmic reticulum] -> cholesterol-ester-5,8,11,14,17-eico [endoplasmic reticulum] + CoA [endoplasmic reticulum] | several | - | - | -
(No2) | 2.68998e-08 prot_O75908 [extracellular] + pmet_HMR_3664 [endoplasmic reticulum] -> cholesterol-ester-5,8,11,14,17-eico [endoplasmic reticulum] + CoA [endoplasmic reticulum] | several | - | - | -
(No1) | 2.68998e-08 prot_P35610 [extracellular] + pmet_HMR_3665 [endoplasmic reticulum] -> cholesterol-ester-7,10,13,16,19-docosa [endoplasmic reticulum] + CoA [endoplasmic reticulum] | several | - | - | -

Subsystem: Transport